starch degradation III in an organism or community that the file does not name
Subsystem of Model Exported from COBRA Toolbox (jensenlab/BacterAI), a genome-scale metabolic model of an organism or community that the file does not name. It holds 4 reactions and 2 genes.
The model file names no subsystems; reactions are grouped by the subsystem or pathway that their identifiers have in BiGG, VMH, KEGG or MetaCyc, so a group may be only a fragment of its pathway.

- Phosphate + Amylose(n=5) => Glucose-1-phosphate + Amylose(n=4) in the cytosol. 1,4-alpha-D-Glucan:orthophosphate alpha-D-glucosyltransferase (EC 2.4.1.1), encoded by SSA_0779 or SSA_2265.
- Phosphate + Amylose(n=4) => Glucose-1-phosphate + Amylose(n=3) in the cytosol. 1,4-alpha-D-Glucan:orthophosphate alpha-D-glucosyltransferase (EC 2.4.1.1), encoded by SSA_0779 or SSA_2265.
- Phosphate + Amylose(n=3) => Glucose-1-phosphate + Amylose(n=2) in the cytosol. 1,4-alpha-D-Glucan:orthophosphate alpha-D-glucosyltransferase (EC 2.4.1.1), encoded by SSA_0779 or SSA_2265.
- Phosphate + Amylose(n=2) => D-Glucose + Glucose-1-phosphate in the cytosol. 1,4-alpha-D-Glucan:orthophosphate alpha-D-glucosyltransferase (EC 2.4.1.1), encoded by SSA_0779 or SSA_2265.